Sulfur relay system - Streptococcus pyogenes A20 (serotype M1)
KEGG pathway spya04122
Organism: Streptococcus pyogenes A20 (serotype M1) (Prokaryotes > Bacteria > Bacilli > Streptococcus)
The steps and any description are KEGG's general ones. This genome's genes are matched to them by orthology.
Class: Genetic Information Processing > Folding, sorting and degradation

Ubiquitin and ubiquitin-like proteins (Ubls) are signalling messengers that control many cellular functions, such as cell proliferation, apoptosis, and DNA repair. It is suggested that Ub-protein modification evolved from prokaryotic sulfurtransfer systems. Molybdenum cofactor (Moco) and thiamin are sulfur-containing cofactors whose biosynthesis includes a key sulfur transfer step that uses unique sulfur carrier proteins, MoaD and ThiS. Ubiquitin, MoaD, and ThiS are all structurally related proteins whose C-termini are activated through adenylation by homologous E1-like enzymes. s2T biosynthesis may share similar chemistry with Moco and thiamin synthesis. In Saccharomyces cerevisiae, Urm1 and Uba4 function as part of a ubl protein conjugation system, though they have sequence homology to bacterial sulfur-transfer enzymes and the ability to function in sulfur transfer.

## Interactions and regulation (reference wiring, genes placed by orthology)
- Key: -> activation, -| inhibition, => induced expression, =| repressed expression, --- binding, -+- dissociation, ..> indirect effect, -/- lost interaction, ... state change.
- nifS1/nifS2 -> thiI

## Genes
- trmU (A20_1884c): tRNA (5-methylaminomethyl-2-thiouridylate)-methyltransferase [K00566; EC 2.8.1.13]
- thiI (A20_0675): thiamine biosynthesis/tRNA modification protein ThiI [K03151; EC 2.8.1.4]
- nifS1 (A20_0674): aminotransferase class-V family protein [K04487; EC 2.8.1.7]
- nifS2 (A20_0883c): aminotransferase class-V family protein [K04487; EC 2.8.1.7]
